Glyoxylate and dicarboxylate metabolism in Bifidobacterium longum subsp longum 44B
Subsystem of AGORA2 Bifidobacterium longum subsp longum 44B, a genome-scale metabolic model of Bifidobacterium longum subsp longum 44B, version 2.01. It holds 4 reactions and 6 genes.

reaction | equation | compartment | EC | gene rule | PMID
Glyoxylate Oxidase | glyoxylate + H2O + NAD+ → 2 H+ + NADH + oxalate(2-) | cytosol | - | HMPREF1312_RS08165 or WP_007056335.1 | -
Glycerate Kinase | ATP + D-glycerate → D-Glycerate 2-phosphate + ADP + H+ | cytosol | 2.7.1.165, 2.7.1.31 | HMPREF1312_RS06450 | -
lacaldehyde reductase (S-propane-1,2-diol forming) | H+ + (S)-lactaldehyde + NADH ⇌ (S)-propane-1,2-diol + NAD+ | cytosol | 1.1.1.77 | (WP_007052368.1 or HMPREF1312_RS02555) or (HMPREF1312_RS02555 or WP_007052368.1) | -
Phosphoglycolate Phosphatase | 2-phosphonatoglycolate(3-) + H2O → glycolate + phosphate | cytosol | 3.1.3.18 | HMPREF1312_RS06815 | -

Genes: HMPREF1312_RS08165, WP_007056335.1, HMPREF1312_RS06450, WP_007052368.1, HMPREF1312_RS02555, HMPREF1312_RS06815